Gut microbiome atlas model msp_0477: Histidine metabolism
Organism: Firmicutes bacterium CAG:83 (metagenomic species pangenome msp_0477)
5 reactions.
The model file names no subsystems; reactions are grouped by the subsystem or pathway that their identifiers have in BiGG, VMH, KEGG or MetaCyc, so a group may be only a fragment of its pathway.

reaction | equation | compartment | EC | gene rule | PMID
4-imidazolone-5-propanoate amidohydrolase | H2O + 4-Imidazolone-5-propanoate => N-Formimino-L-glutamate | cytosol | 3.5.2.7 | - | -
L-Histidinol-phosphate phosphohydrolase | H2O + L-histidinol-phosphate => Phosphate + H+ + L-Histidinol | cytosol | 3.1.3.15 | - | -
5-Amino-2-oxopentanoate:2-oxoglutarate aminotransferase | 2-Oxoglutarate + L-histidinol-phosphate <=> L-Glutamate + imidazole acetol-phosphate | cytosol | 2.6.1.9 | - | -
Phosphoribosyl-ATP pyrophosphohydrolase | H2O + Phosphoribosyl-ATP => PPi + Phosphoribosyl-AMP | cytosol | 3.6.1.31 | - | -
1-(5-phospho-D-ribosyl)-AMP 1,6-hydrolase | H2O + Phosphoribosyl-AMP <=> phosphoribosylformiminoaicar-phosphate | cytosol | 3.5.4.19 | - | -